Valine, leucine and isoleucine biosynthesis - Bacillus velezensis AS43.3
KEGG pathway bamp00290
Organism: Bacillus velezensis AS43.3 (Prokaryotes > Bacteria > Bacilli > Bacillus)
Derived from the reference map by orthology, which does not show that the pathway is active here.
Class: Metabolism > Amino acid metabolism

## Valine/isoleucine biosynthesis, pyruvate => valine / 2-oxobutanoate => isoleucine (module M00019, complete in this genome)
1. Pyruvate => (S)-2-Acetolactate. (S)-2-Acetolactate + CO2 <=> 2 Pyruvate (R00226, EC 2.2.1.6). Catalysed by acetolactate synthase I/II/III large subunit: B938_13110, B938_17045; acetolactate synthase I/III small subunit: ilvH (B938_13105).
2. (S)-2-Acetolactate <=> 3-Hydroxy-3-methyl-2-oxobutanoic acid (R05071, EC 1.1.1.86). Catalysed by ketol-acid reductoisomerase: B938_13100.
3. 3-Hydroxy-3-methyl-2-oxobutanoic acid <=> (R)-2,3-Dihydroxy-3-methylbutanoate. (R)-2,3-Dihydroxy-3-methylbutanoate + NADP+ <=> 3-Hydroxy-3-methyl-2-oxobutanoic acid + NADPH + H+ (R04440, EC 1.1.1.86). Catalysed by ketol-acid reductoisomerase: B938_13100.
* Alternative to steps 2-3: (S)-2-Acetolactate => (R)-2,3-Dihydroxy-3-methylbutanoate. (R)-2,3-Dihydroxy-3-methylbutanoate + NADP+ <=> (S)-2-Acetolactate + NADPH + H+ (R04439, EC 1.1.1.86). Catalysed by ketol-acid reductoisomerase: B938_13100.
4. (R)-2,3-Dihydroxy-3-methylbutanoate => 3-Methyl-2-oxobutanoic acid. (R)-2,3-Dihydroxy-3-methylbutanoate <=> 3-Methyl-2-oxobutanoic acid + H2O (R04441, EC 4.2.1.9). Catalysed by dihydroxy-acid dehydratase: B938_10340.
5. 3-Methyl-2-oxobutanoic acid => L-Valine. L-Valine + 2-Oxoglutarate <=> 3-Methyl-2-oxobutanoic acid + L-Glutamate (R01214, EC 2.6.1.42). Catalysed by branched-chain amino acid aminotransferase: B938_01130, B938_18315.
6. New starting compound: 2-Oxobutanoate => (S)-2-Aceto-2-hydroxybutanoate. Pyruvate + 2-Oxobutanoate <=> (S)-2-Aceto-2-hydroxybutanoate + CO2 (R08648, EC 2.2.1.6). Catalysed by acetolactate synthase I/II/III large subunit: B938_13110, B938_17045; acetolactate synthase I/III small subunit: ilvH.
7. (S)-2-Aceto-2-hydroxybutanoate <=> (R)-3-Hydroxy-3-methyl-2-oxopentanoate (R05069, EC 1.1.1.86). Catalysed by ketol-acid reductoisomerase: B938_13100.
8. (R)-3-Hydroxy-3-methyl-2-oxopentanoate <=> (R)-2,3-Dihydroxy-3-methylpentanoate. (R)-2,3-Dihydroxy-3-methylpentanoate + NADP+ <=> (R)-3-Hydroxy-3-methyl-2-oxopentanoate + NADPH + H+ (R05068, EC 1.1.1.86). Catalysed by ketol-acid reductoisomerase: B938_13100.
9. (R)-2,3-Dihydroxy-3-methylpentanoate => (S)-3-Methyl-2-oxopentanoic acid. (R)-2,3-Dihydroxy-3-methylpentanoate <=> (S)-3-Methyl-2-oxopentanoic acid + H2O (R05070, EC 4.2.1.9). Catalysed by dihydroxy-acid dehydratase: B938_10340.
10. (S)-3-Methyl-2-oxopentanoic acid => L-Isoleucine. L-Isoleucine + 2-Oxoglutarate <=> (S)-3-Methyl-2-oxopentanoic acid + L-Glutamate (R02199, EC 2.6.1.42). Catalysed by branched-chain amino acid aminotransferase: B938_01130, B938_18315.

## Leucine biosynthesis, 2-oxoisovalerate => 2-oxoisocaproate (module M00432, complete in this genome)
1. 3-Methyl-2-oxobutanoic acid + Acetyl-CoA => alpha-Isopropylmalate. alpha-Isopropylmalate + CoA <=> Acetyl-CoA + 3-Methyl-2-oxobutanoic acid + H2O (R01213, EC 2.3.3.13). Catalysed by 2-isopropylmalate synthase: B938_13095.
2. alpha-Isopropylmalate <=> (2R,3S)-3-Isopropylmalate. alpha-Isopropylmalate <=> 2-Isopropylmaleate + H2O (R03968, EC 4.2.1.33). Catalysed by 3-isopropylmalate/(R)-2-methylmalate dehydratase large subunit: B938_13085; 3-isopropylmalate/(R)-2-methylmalate dehydratase small subunit: leuD (B938_13080). Then: (2R,3S)-3-Isopropylmalate <=> 2-Isopropylmaleate + H2O (R04001, EC 4.2.1.33). Catalysed by 3-isopropylmalate/(R)-2-methylmalate dehydratase large subunit: B938_13085; 3-isopropylmalate/(R)-2-methylmalate dehydratase small subunit: leuD.
3. (2R,3S)-3-Isopropylmalate => 4-Methyl-2-oxopentanoate. (2R,3S)-3-Isopropylmalate + NAD+ <=> (2S)-2-Isopropyl-3-oxosuccinate + NADH + H+ (R04426, EC 1.1.1.85). Catalysed by 3-isopropylmalate dehydrogenase: B938_13090. Then: 4-Methyl-2-oxopentanoate + CO2 <=> (2S)-2-Isopropyl-3-oxosuccinate (R01652). Non-enzymatic.

## Isoleucine biosynthesis, pyruvate => 2-oxobutanoate (module M00535, partly present)
1. Pyruvate => (R)-2-Methylmalate. Reaction R07399. No gene is listed for this step.
2. (R)-2-Methylmalate => 2-Methylmaleate. (R)-2-Methylmalate <=> 2-Methylmaleate + H2O (R03896, EC 4.2.1.35). Catalysed by 3-isopropylmalate/(R)-2-methylmalate dehydratase large subunit: B938_13085; 3-isopropylmalate/(R)-2-methylmalate dehydratase small subunit: leuD.
3. 2-Methylmaleate => D-erythro-3-Methylmalate. 2-Methylmaleate + H2O <=> D-erythro-3-Methylmalate (R03898, EC 4.2.1.35). Catalysed by 3-isopropylmalate/(R)-2-methylmalate dehydratase large subunit: B938_13085; 3-isopropylmalate/(R)-2-methylmalate dehydratase small subunit: leuD.
4. D-erythro-3-Methylmalate => 2-Oxobutanoate. 2-Oxobutanoate + CO2 + NADH + H+ <=> D-erythro-3-Methylmalate + NAD+ (R00994, EC 1.1.1.85). Catalysed by 3-isopropylmalate dehydrogenase: B938_13090.

## Further reactions
* L-Threonine => 2-Oxobutanoate. L-Threonine <=> 2-Oxobutanoate + Ammonia (R00996, EC 4.3.1.19). Catalysed by threonine dehydratase: B938_10295.
* 3-Methyl-2-oxobutanoic acid => L-Valine. L-Valine + H2O + NAD+ <=> 3-Methyl-2-oxobutanoic acid + Ammonia + NADH + H+ (R01434, EC 1.4.1.9). Catalysed by leucine dehydrogenase: B938_11555.
* (S)-3-Methyl-2-oxopentanoic acid => L-Isoleucine. L-Isoleucine + NAD+ + H2O <=> (S)-3-Methyl-2-oxopentanoic acid + Ammonia + NADH + H+ (R02196, EC 1.4.1.9). Catalysed by leucine dehydrogenase: B938_11555.
* L-Leucine <=> 4-Methyl-2-oxopentanoate. L-Leucine + H2O + NAD+ <=> 4-Methyl-2-oxopentanoate + Ammonia + NADH + H+ (R01088, EC 1.4.1.9). Catalysed by leucine dehydrogenase: B938_11555.
* L-Leucine <=> 4-Methyl-2-oxopentanoate. L-Leucine + 2-Oxoglutarate <=> 4-Methyl-2-oxopentanoate + L-Glutamate (R01090, EC 2.6.1.42). Catalysed by branched-chain amino acid aminotransferase: B938_01130, B938_18315.

## Modules complete in this genome
* Valine/isoleucine biosynthesis, pyruvate => valine / 2-oxobutanoate => isoleucine (M00019)
* Isoleucine biosynthesis, threonine => 2-oxobutanoate => isoleucine (M00570)
* Leucine biosynthesis, 2-oxoisovalerate => 2-oxoisocaproate (M00432)
